Transport [c, e] in Saccharomyces cerevisiae S288C
Subsystem of The Consensus Genome-Scale Metabolic Model of Yeast (hongzhonglu/digital_cell_course), a genome-scale metabolic model of Saccharomyces cerevisiae S288C. It holds 199 reactions and 87 genes.

1. ATPase, cytosolic (r_0227), EC 3.6.1.5, 3.6.3.6
   ATP [cytoplasm] + H2O [cytoplasm] -> ADP [cytoplasm] + H+ [extracellular] + phosphate [cytoplasm]
   Genes: (PMP1 [YCR024C-A] and PMP2 [YEL017C-A] and PMA1 [YGL008C]) or (PMP1 [YCR024C-A] and PMP2 [YEL017C-A] and PMA2 [YPL036W]) or YND1 [YER005W]
   Evidence: PMID 10409709

2. (R,R)-butanediol transport (r_1097)
   (R,R)-2,3-butanediol [cytoplasm] <-> (R,R)-2,3-butanediol [extracellular]
   Evidence: PMID 10938079

3. 2-methylbutyl transport (r_1098)
   2-methylbutyl acetate [cytoplasm] -> 2-methylbutyl acetate [extracellular]
   Evidence: PMID 10653746

4. 4-aminobutyrate transport (r_1101)
   gamma-aminobutyrate [extracellular] + H+ [extracellular] -> gamma-aminobutyrate [cytoplasm] + H+ [cytoplasm]
   Genes: UGA4 [YDL210W] or PUT4 [YOR348C]

5. 5-aminolevulinate transport (r_1102)
   5-aminolevulinate [extracellular] + H+ [extracellular] -> 5-aminolevulinate [cytoplasm] + H+ [cytoplasm]
   Genes: UGA4 [YDL210W]

6. 5-formyltetrahydrofolic acid transport (r_1103)
   5-formyltetrahydrofolic acid [extracellular] <-> 5-formyltetrahydrofolic acid [cytoplasm]
   Evidence: PMID 8573145

7. acetic ester transport (r_1107)
   ethyl acetate [cytoplasm] -> ethyl acetate [extracellular]
   Evidence: PMID 10653746

8. adenine transport (r_1108)
   adenine [extracellular] + H+ [extracellular] -> adenine [cytoplasm] + H+ [cytoplasm]
   Genes: FCY2 [YER056C] or FCY21 [YER060W] or FCY22 [YER060W-A]

9. adenosine transport (r_1109)
   adenosine [extracellular] + H+ [extracellular] -> adenosine [cytoplasm] + H+ [cytoplasm]
   Genes: FUN26 [YAL022C]
   Evidence: PMID 10827169

10. ammonia transport (r_1115)
   ammonium [extracellular] <-> ammonium [cytoplasm]
   Genes: ATO3 [YDR384C] or MEP1 [YGR121C] or MEP2 [YNL142W] or MEP3 [YPR138C]
   Evidence: PMID 12966084

11. biotin uptake (r_1119)
   biotin [extracellular] + H+ [extracellular] -> biotin [cytoplasm] + H+ [cytoplasm]
   Genes: VHT1 [YGR065C]

12. choline transport (r_1125)
   choline [extracellular] + H+ [extracellular] -> choline [cytoplasm] + H+ [cytoplasm]
   Genes: HNM1 [YGL077C]

13. cytidine transport (r_1132)
   cytidine [extracellular] + H+ [extracellular] -> cytidine [cytoplasm] + H+ [cytoplasm]
   Genes: FUN26 [YAL022C]
   Evidence: PMID 10827170

14. cytosine transport (r_1133)
   cytosine [extracellular] + H+ [extracellular] -> cytosine [cytoplasm] + H+ [cytoplasm]
   Genes: FCY2 [YER056C] or FCY21 [YER060W] or FCY22 [YER060W-A] or TPN1 [YGL186C]

15. D-fructose transport (r_1134)
   D-fructose [extracellular] -> D-fructose [cytoplasm]
   Genes: HXT15 [YDL245C] or HXT7 [YDR342C] or HXT6 [YDR343C] or HXT3 [YDR345C] or HXT13 [YEL069C] or HXT10 [YFL011W] or HXT4 [YHR092C] or HXT1 [YHR094C] or HXT5 [YHR096C] or HXT8 [YJL214W] or HXT9 [YJL219W] or HXT16 [YJR158W] or HXT2 [YMR011W] or HXT17 [YNR072W] or HXT11 [YOL156W]
   Note: equation curated (Issue #332)

16. D-galactose transport (r_1135)
   D-galactose [extracellular] + H+ [extracellular] -> D-galactose [cytoplasm] + H+ [cytoplasm]
   Genes: HXT10 [YFL011W] or HXT9 [YJL219W] or GAL2 [YLR081W] or HXT14 [YNL318C] or HXT11 [YOL156W]

17. D-mannose transport (r_1139)
   D-mannose [extracellular] + H+ [extracellular] -> D-mannose [cytoplasm] + H+ [cytoplasm]
   Genes: HXT15 [YDL245C] or HXT7 [YDR342C] or HXT1 [YHR094C] or HXT6 [YDR343C] or HXT3 [YDR345C] or HXT13 [YEL069C] or HXT10 [YFL011W] or HXT5 [YHR096C] or HXT8 [YJL214W] or HXT9 [YJL219W] or HXT16 [YJR158W] or HXT17 [YNR072W] or HXT11 [YOL156W]

18. ethanolamine transport (r_1149)
   ethanolamine [extracellular] <-> ethanolamine [cytoplasm]
   Genes: HNM1 [YGL077C]
   Evidence: PMID 15201274

19. folic acid transport (r_1164)
   folate [extracellular] <-> folate [cytoplasm]
   Evidence: PMID 15215118

20. glucose transport (r_1166)
   D-glucose [extracellular] -> D-glucose [cytoplasm]
   Genes: HXT15 [YDL245C] or MPH2 [YDL247W] or HXT7 [YDR342C] or HXT6 [YDR343C] or HXT3 [YDR345C] or STL1 [YDR536W] or HXT13 [YEL069C] or HXT10 [YFL011W] or HXT4 [YHR092C] or HXT1 [YHR094C] or HXT5 [YHR096C] or HXT8 [YJL214W] or HXT9 [YJL219W] or HXT16 [YJR158W] or MPH3 [YJR160C] or GAL2 [YLR081W] or HXT2 [YMR011W] or HXT17 [YNR072W] or HXT11 [YOL156W] or CIN10 [YDR387C]
   Evidence: PMID 10618490

21. glutathione transport (r_1167)
   glutathione [extracellular] -> glutathione [cytoplasm]
   Genes: OPT1 [YJL212C]
   Evidence: PMID 10788431

22. glycerol transport (r_1171)
   glycerol [extracellular] + H+ [extracellular] -> glycerol [cytoplasm] + H+ [cytoplasm]
   Genes: STL1 [YDR536W] or GUP1 [YGL084C] or GUP2 [YPL189W]
   Evidence: PMID 15703210, 21623372

23. glycine transport (r_1173)
   H+ [extracellular] + L-glycine [extracellular] <-> H+ [cytoplasm] + L-glycine [cytoplasm]
   Genes: AGP1 [YCL025C] or GAP1 [YKR039W] or TAT2 [YOL020W] or PUT4 [YOR348C] or DIP5 [YPL265W]
   Evidence: PMID 9573211

24. guanine transport (r_1176)
   guanine [extracellular] + H+ [extracellular] <-> guanine [cytoplasm] + H+ [cytoplasm]
   Genes: FCY2 [YER056C] or FCY21 [YER060W] or FCY22 [YER060W-A]

25. inositol transport (r_1177)
   H+ [extracellular] + myo-inositol [extracellular] -> H+ [cytoplasm] + myo-inositol [cytoplasm]
   Genes: ITR1 [YDR497C] or ITR2 [YOL103W]

26. iron (II) transport (r_1178)
   iron(2+) [extracellular] -> iron(2+) [cytoplasm]
   Genes: FET4 [YMR319C] or FET3 [YMR058W]
   Evidence: PMID 9115232

27. isoamyl acetate transport (r_1180)
   isoamyl acetate [cytoplasm] -> isoamyl acetate [extracellular]
   Evidence: PMID 10653746

28. isobutyl acetate transport (r_1181)
   isobutyl acetate [cytoplasm] -> isobutyl acetate [extracellular]
   Evidence: PMID 10653746

29. L-alanine transport (r_1183)
   H+ [extracellular] + L-alanine [extracellular] <-> H+ [cytoplasm] + L-alanine [cytoplasm]
   Genes: AGP1 [YCL025C] or GAP1 [YKR039W] or PUT4 [YOR348C] or DIP5 [YPL265W]
   Evidence: PMID 7495881, 9489675

30. L-arganine transport (r_1184)
   H+ [extracellular] + L-arginine [extracellular] <-> H+ [cytoplasm] + L-arginine [cytoplasm]
   Genes: CAN1 [YEL063C] or GAP1 [YKR039W] or ALP1 [YNL270C]

31. L-asparagine transport (r_1186)
   H+ [extracellular] + L-asparagine [extracellular] <-> H+ [cytoplasm] + L-asparagine [cytoplasm]
   Genes: AGP1 [YCL025C] or GNP1 [YDR508C] or GAP1 [YKR039W] or DIP5 [YPL265W]
   Evidence: PMID 8660458

32. L-aspartate transport (r_1190)
   H+ [extracellular] + L-aspartate [extracellular] <-> H+ [cytoplasm] + L-aspartate [cytoplasm]
   Genes: AGP3 [YFL055W] or GAP1 [YKR039W] or DIP5 [YPL265W]

33. L-cystine transport (r_1192)
   H+ [extracellular] + L-cysteine [extracellular] <-> H+ [cytoplasm] + L-cysteine [cytoplasm]
   Genes: BAP2 [YBR068C] or TAT1 [YBR069C] or AGP1 [YCL025C] or BAP3 [YDR046C] or GNP1 [YDR508C] or GAP1 [YKR039W] or TAT2 [YOL020W]
   Evidence: PMID 9573211

34. L-glutamate transport (r_1196)
   H+ [extracellular] + L-glutamate [extracellular] <-> H+ [cytoplasm] + L-glutamate [cytoplasm]
   Genes: AGP1 [YCL025C] or AGP3 [YFL055W] or GAP1 [YKR039W] or DIP5 [YPL265W]

35. L-glutamine transport (r_1199)
   H+ [extracellular] + L-glutamine [extracellular] <-> H+ [cytoplasm] + L-glutamine [cytoplasm]
   Genes: AGP1 [YCL025C] or GNP1 [YDR508C] or GAP1 [YKR039W] or DIP5 [YPL265W]

36. L-histidine transport (r_1201)
   H+ [extracellular] + L-histidine [extracellular] <-> H+ [cytoplasm] + L-histidine [cytoplasm]
   Genes: TAT1 [YBR069C] or HIP1 [YGR191W] or GAP1 [YKR039W]

37. L-isoleucine transport (r_1205)
   H+ [extracellular] + L-isoleucine [extracellular] <-> H+ [cytoplasm] + L-isoleucine [cytoplasm]
   Genes: BAP2 [YBR068C] or TAT1 [YBR069C] or AGP1 [YCL025C] or BAP3 [YDR046C] or GAP1 [YKR039W]

38. L-leucine transport (r_1211)
   H+ [extracellular] + L-leucine [extracellular] <-> H+ [cytoplasm] + L-leucine [cytoplasm]
   Genes: BAP2 [YBR068C] or TAT1 [YBR069C] or AGP1 [YCL025C] or BAP3 [YDR046C] or GNP1 [YDR508C] or GAP1 [YKR039W]

39. L-methionine transport (r_1214)
   H+ [extracellular] + L-methionine [extracellular] <-> H+ [cytoplasm] + L-methionine [cytoplasm]
   Genes: BAP2 [YBR068C] or AGP1 [YCL025C] or BAP3 [YDR046C] or GNP1 [YDR508C] or MUP1 [YGR055W] or MUP3 [YHL036W] or GAP1 [YKR039W]

40. L-phenylalanine transport (r_1215)
   H+ [extracellular] + L-phenylalanine [extracellular] <-> H+ [cytoplasm] + L-phenylalanine [cytoplasm]
   Genes: BAP2 [YBR068C] or AGP1 [YCL025C] or BAP3 [YDR046C] or GAP1 [YKR039W] or TAT2 [YOL020W]

41. L-serine transport (r_1217)
   H+ [extracellular] + L-serine [extracellular] <-> H+ [cytoplasm] + L-serine [cytoplasm]
   Genes: AGP1 [YCL025C] or GNP1 [YDR508C] or AGP3 [YFL055W] or GAP1 [YKR039W] or DIP5 [YPL265W] or TMS1 [YDR105C]

42. L-tryptophan transport (r_1219)
   H+ [extracellular] + L-tryptophan [extracellular] <-> H+ [cytoplasm] + L-tryptophan [cytoplasm]
   Genes: BAP2 [YBR068C] or TAT1 [YBR069C] or BAP3 [YDR046C] or GAP1 [YKR039W] or TAT2 [YOL020W]
   Evidence: PMID 9573211

43. L-tyrosine transport (r_1223)
   H+ [extracellular] + L-tyrosine [extracellular] <-> H+ [cytoplasm] + L-tyrosine [cytoplasm]
   Genes: BAP2 [YBR068C] or TAT1 [YBR069C] or AGP1 [YCL025C] or BAP3 [YDR046C] or GAP1 [YKR039W] or TAT2 [YOL020W]

44. L-valine transport (r_1224)
   H+ [extracellular] + L-valine [extracellular] <-> H+ [cytoplasm] + L-valine [cytoplasm]
   Genes: BAP2 [YBR068C] or TAT1 [YBR069C] or AGP1 [YCL025C] or BAP3 [YDR046C] or GAP1 [YKR039W]

45. phenethyl acetate transport (r_1243)
   phenethyl acetate [cytoplasm] -> phenethyl acetate [extracellular]
   Evidence: PMID 10653746

46. phosphate transport (r_1244)
   H+ [extracellular] + phosphate [extracellular] <-> H+ [cytoplasm] + phosphate [cytoplasm]
   Genes: PHO89 [YBR296C] or PHO87 [YCR037C] or PHO90 [YJL198W] or PHO84 [YML123C] or PHO91 [YNR013C]

47. potassium transport (r_1249)
   H+ [extracellular] + potassium [extracellular] <-> H+ [cytoplasm] + potassium [cytoplasm]
   Genes: NHX1 [YDR456W] or TRK1 [YJL129C]
   Evidence: PMID 3043197

48. putrescine excretion (r_1250)
   putrescine [cytoplasm] -> putrescine [extracellular]
   Genes: TPO5 [YKL174C]
   Evidence: PMID 15668236 Closed in the default model.

49. pyridoxine symport (r_1253)
   H+ [extracellular] + pyridoxine [extracellular] <-> H+ [cytoplasm] + pyridoxine [cytoplasm]
   Genes: TPN1 [YGL186C]
   Evidence: PMID 12649274

50. sodium proton antiporter (r_1258)
   H+ [extracellular] + sodium [cytoplasm] <-> H+ [cytoplasm] + sodium [extracellular]
   Genes: NHX1 [YDR456W] or NHA1 [YLR138W]

51. spermidine excretion (r_1259)
   spermidine [cytoplasm] -> spermidine [extracellular]
   Genes: TPO5 [YKL174C]
   Evidence: PMID 15668236 Closed in the default model.

52. spermine transport (r_1262)
   H+ [cytoplasm] + spermine [extracellular] <-> H+ [extracellular] + spermine [cytoplasm]
   Genes: TPO2 [YGR138C] or TPO1 [YLL028W] or TPO4 [YOR273C] or TPO3 [YPR156C]
   Evidence: PMID 9920864

53. sulfate uniport (r_1266)
   sulphate [extracellular] -> sulphate [cytoplasm]
   Genes: SUL1 [YBR294W] or SUL2 [YLR092W]

54. taurine transport (r_1268)
   taurine [cytoplasm] <-> taurine [extracellular]
   Evidence: PMID 8293962

55. uridine transport (r_1274)
   H+ [extracellular] + uridine [extracellular] -> H+ [cytoplasm] + uridine [cytoplasm]
   Genes: FUI1 [YBL042C]
   Evidence: PMID 10827169

56. water diffusion (r_1277)
   H2O [extracellular] <-> H2O [cytoplasm]
   Genes: AQY2 [YLL052C] or AQY1 [YPR192W]
   Evidence: PMID 9765289

57. 2-isopropylmalate transport (r_1573)
   2-isopropylmalate [cytoplasm] <-> 2-isopropylmalate [extracellular]

58. 2-methyl-1-butanol transport (r_1575)
   2-methylbutanol [cytoplasm] <-> 2-methylbutanol [extracellular]

59. 2-methylbutanal transport (r_1578)
   2-methylbutanal [cytoplasm] <-> 2-methylbutanal [extracellular]

60. 2-methylpropanal transport (r_1582)
   isobutyraldehyde [cytoplasm] <-> isobutyraldehyde [extracellular]

61. 2-phenylethanol transport (r_1590)
   2-phenylethanol [extracellular] <-> 2-phenylethanol [cytoplasm]

62. 3-methyl-oxopentanoate trasport (r_1597)
   (S)-3-methyl-2-oxopentanoate [extracellular] <-> (S)-3-methyl-2-oxopentanoate [cytoplasm]

63. 3-methylbutanal transport (r_1599)
   3-methylbutanal [cytoplasm] <-> 3-methylbutanal [extracellular]
   Note: MetaNetX ID curated (PR #220)

64. 4-aminobenzoate transport (r_1605)
   4-aminobenzoate [cytoplasm] <-> 4-aminobenzoate [extracellular]

65. 7,8-diaminononanoate transport (r_1628)
   7,8-diaminononanoate [extracellular] <-> 7,8-diaminononanoate [cytoplasm]

66. acetaldehyde transport (r_1633)
   acetaldehyde [extracellular] <-> acetaldehyde [cytoplasm]

67. citrate transport (r_1686)
   citrate [extracellular] <-> citrate [cytoplasm]

68. CO2 transport (r_1697)
   CO2 [cytoplasm] <-> CO2 [extracellular]

69. D-glucosamine 6-phosphate uniport (r_1713)
   alpha-D-glucosamine 6-phosphate [extracellular] <-> alpha-D-glucosamine 6-phosphate [cytoplasm]

70. deoxyadenosine transport (r_1728)
   2'-deoxyadenosine [extracellular] -> 2'-deoxyadenosine [cytoplasm]

71. deoxycytidine transport (r_1731)
   deoxycytidine [extracellular] -> deoxycytidine [cytoplasm]

72. deoxyguanosine transport (r_1732)
   2'-deoxyguanosine [extracellular] -> 2'-deoxyguanosine [cytoplasm]

73. deoxyinosine transport (r_1733)
   2'-deoxyinosine [extracellular] -> 2'-deoxyinosine [cytoplasm]

74. deoxyuridine transport (r_1735)
   2'-deoxyuridine [extracellular] -> 2'-deoxyuridine [cytoplasm]
   Genes: FUI1 [YBL042C]

75. dTTP uniport (r_1750)
   dTTP [extracellular] <-> dTTP [cytoplasm]

76. ethanol transport (r_1762)
   ethanol [cytoplasm] <-> ethanol [extracellular]

77. myristate (n-C14:0) transport (r_1777)
   myristate [extracellular] <-> myristate [cytoplasm]

78. formate transport (r_1796)
   fumarate [extracellular] <-> fumarate [cytoplasm]

79. glycoaldehyde transport (r_1813)
   glycolaldehyde [extracellular] <-> glycolaldehyde [cytoplasm]

80. guanosine transport (r_1823)
   guanosine [extracellular] -> guanosine [cytoplasm]

81. H+ diffusion (r_1824)
   H+ [extracellular] -> H+ [cytoplasm]

82. hypoxanthine transport (r_1842)
   hypoxanthine [extracellular] <-> hypoxanthine [cytoplasm]

83. indole-3-acetaldehyde transport (r_1845)
   indol-3-ylacetaldehyde [cytoplasm] <-> indol-3-ylacetaldehyde [extracellular]

84. inosine transport (r_1848)
   inosine [extracellular] -> inosine [cytoplasm]

85. isoamyl alcohol transport (r_1863)
   isoamylol [cytoplasm] <-> isoamylol [extracellular]

86. isobutyl alcohol transport (r_1868)
   isobutanol [cytoplasm] <-> isobutanol [extracellular]

87. L-arabinitol transport (r_1876)
   L-arabinitol [extracellular] <-> L-arabinitol [cytoplasm]

88. L-homoserine transport (r_1895)
   L-homoserine [extracellular] <-> L-homoserine [cytoplasm]

89. L-malate transport (r_1901)
   (S)-malate [extracellular] <-> (S)-malate [cytoplasm]

90. alpha-ketoglutarate/malate transporter (r_1652)
   (S)-malate [extracellular] + 2-oxoglutarate [cytoplasm] <-> (S)-malate [cytoplasm] + 2-oxoglutarate [extracellular]

91. 2-oxoglutarate transport (r_1588)
   2-oxoglutarate [extracellular] <-> 2-oxoglutarate [cytoplasm]

92. L-sorbose transport (r_1910)
   L-sorbose [extracellular] <-> L-sorbose [cytoplasm]
   Genes: HXT15 [YDL245C] or HXT7 [YDR342C] or HXT6 [YDR343C] or HXT3 [YDR345C] or HXT13 [YEL069C] or HXT10 [YFL011W] or HXT4 [YHR092C] or HXT5 [YHR096C] or HXT8 [YJL214W] or HXT9 [YJL219W] or HXT16 [YJR158W] or HXT17 [YNR072W] or HXT11 [YOL156W]

93. NMN transport (r_1972)
   NMN [extracellular] -> NMN [cytoplasm]

94. O2 transport (r_1979)
   oxygen [extracellular] <-> oxygen [cytoplasm]

95. oxaloacetate transport (r_1988)
   oxaloacetate [cytoplasm] <-> oxaloacetate [extracellular]

96. oxidized glutathione uniport (r_1990)
   glutathione disulfide [extracellular] -> glutathione disulfide [cytoplasm]
   Genes: OPT1 [YJL212C]

97. PAP uniport (r_1998)
   adenosine 3',5'-bismonophosphate [extracellular] <-> adenosine 3',5'-bismonophosphate [cytoplasm]

98. phenylacetaldehyde transport (r_2002)
   phenylacetaldehyde [cytoplasm] <-> phenylacetaldehyde [extracellular]

99. riboflavin transport (r_2040)
   riboflavin [extracellular] -> riboflavin [cytoplasm]
   Genes: MCH5 [YOR306C]

100. succinate transport (r_2057)
   succinate [extracellular] <-> succinate [cytoplasm]

101. thymidine transport (r_2075)
   thymidine [extracellular] <-> thymidine [cytoplasm]

102. tryptophol transport (r_2084)
   tryptophol [cytoplasm] <-> tryptophol [extracellular]

103. xanthine transport (r_2101)
   9H-xanthine [extracellular] <-> 9H-xanthine [cytoplasm]

104. xanthosine transport (r_2103)
   xanthosine [extracellular] -> xanthosine [cytoplasm]

105. 14-demethyllanosterol transport (r_2136)
   14-demethyllanosterol [extracellular] <-> 14-demethyllanosterol [cytoplasm]

106. ergosta-5,7,22,24(28)-tetraen-3beta-ol transport (r_2139)
   ergosta-5,7,22,24(28)-tetraen-3beta-ol [extracellular] <-> ergosta-5,7,22,24(28)-tetraen-3beta-ol [cytoplasm]

107. octanoate (n-C8:0) transport (r_2184)
   octanoate [extracellular] <-> octanoate [cytoplasm]

108. decanoate (n-C10:0) transport (r_2185)
   decanoate [extracellular] <-> decanoate [cytoplasm]

109. Broad-range acid phosphatase DET1 (EC 3.1.3.-) (Decreased ergosterol transport protein 1) (r_4225)
   ATP [cytoplasm] + H2O [cytoplasm] + sterols [extracellular] <-> ADP [cytoplasm] + H+ [cytoplasm] + phosphate [cytoplasm] + sterols [cytoplasm]
   Genes: DET1 [YDR051C] or YOL075C
   Note: added after new annotation (PR #142)

110. glycerol 2-phosphate(2-) transport (r_4341)
   glycerol 2-phosphate(2-) [extracellular] <-> glycerol 2-phosphate(2-) [cytoplasm]
   Note: added after the Biolog update (PR #149); bigg:GLYC2Ptex;glycerol 2-phosphate(2-)_P Source | MetaNetX ID curated (PR #220)

111. L-Threonine phosphate transport in via proton symport (r_4343)
   H+ [extracellular] + O-phospho-L-threonine [extracellular] <-> H+ [cytoplasm] + O-phospho-L-threonine [cytoplasm]
   Note: added after the Biolog update (PR #149); seed:rxn11407;O-phospho-L-threonine_P Source

112. Guanosine transport via proton symport (r_4346)
   H+ [extracellular] + guanosine 2'-monophosphate [extracellular] <-> H+ [cytoplasm] + guanosine 2'-monophosphate [cytoplasm]
   Note: added after the Biolog update (PR #149); guanosine 2'-monophosphate_P Source

113. Guanosine transport via proton symport(for 3'-GMP) (r_4348)
   H+ [extracellular] + 3'-GMP [extracellular] <-> H+ [cytoplasm] + 3'-GMP [cytoplasm]
   Note: added after the Biolog update (PR #149); 3'-GMP_P Source

114. 2-Phosphoglycolate transport in/out via proton symport (r_4349)
   H+ [extracellular] + 2-phosphoglycolate [extracellular] <-> H+ [cytoplasm] + 2-phosphoglycolate [cytoplasm]
   Note: added after the Biolog update (PR #149); seed:rxn05473;2-phosphoglycolate_P Source

115. cysteamine S-phosphate transport via proton symport (r_4352)
   cysteamine S-phosphate [extracellular] <-> cysteamine S-phosphate [cytoplasm]
   Note: added after the Biolog update (PR #149); cysteamine S-phosphate_P Source

116. 2-aminobutyrate transport (r_4356)
   H+ [extracellular] + 2-aminobutanoate [extracellular] <-> H+ [cytoplasm] + 2-aminobutanoate [cytoplasm]
   Note: added after the Biolog update (PR #149); 2-aminobutanoate_N Source

117. Uridine 2'-phosphate transport in via proton symport (r_4358)
   H+ [extracellular] + uridine 2'-phosphate [extracellular] <-> H+ [cytoplasm] + uridine 2'-phosphate [cytoplasm]
   Note: added after the Biolog update (PR #149); seed:rxn11403;uridine 2'-phosphate_P Source

118. 3'-UMP transport in via proton symport (r_4360)
   H+ [extracellular] + 3'-UMP [extracellular] <-> H+ [cytoplasm] + 3'-UMP [cytoplasm]
   Note: added after the Biolog update (PR #149); seed:rxn05480;3'-UMP_P Source

119. N-phosphocreatine transport (r_4364)
   H+ [extracellular] + N-phosphocreatine [extracellular] <-> H+ [cytoplasm] + N-phosphocreatine [cytoplasm]
   Note: added after the Biolog update (PR #149); N-phosphocreatine_P Source

120. creatinine transport (r_4365)
   H+ [extracellular] + creatinine [extracellular] <-> H+ [cytoplasm] + creatinine [cytoplasm]
   Note: added after the Biolog update (PR #149); N-phosphocreatine_P Source

121. L-arginine phosphate transport in/out via proton symport (r_4367)
   H+ [extracellular] + N(omega)-phospho-L-arginine [extracellular] <-> H+ [cytoplasm] + N(omega)-phospho-L-arginine [cytoplasm]
   Note: added after the Biolog update (PR #149); seed:rxn05502;N(omega)-phospho-L-arginine_P Source

122. Tripolyphosphate transport in via proton symport (r_4369)
   H+ [extracellular] + triphosphate [extracellular] <-> H+ [cytoplasm] + triphosphate [cytoplasm]
   Note: added after the Biolog update (PR #149); seed:rxn05717;triphosphate_P Source

123. Cytidine- 2'- Monophosphate transport in via proton symport (r_4371)
   H+ [extracellular] + cytidine 2'-phosphate [extracellular] <-> H+ [cytoplasm] + cytidine 2'-phosphate [cytoplasm]
   Note: added after the Biolog update (PR #149); seed:rxn05724;cytidine 2'-phosphate_P Source

124. 2',3'-Cyclic UMP transport in via proton symport (r_4373)
   H+ [extracellular] + 2',3'-cyclic UMP [extracellular] <-> H+ [cytoplasm] + 2',3'-cyclic UMP [cytoplasm]
   Note: added after the Biolog update (PR #149); seed:rxn11402;2',3'-cyclic UMP_P Source

125. 3-Sulfino-L-alanine transport via proton antiport (r_4375)
   H+ [extracellular] + 3-sulfino-L-alanine [extracellular] <-> H+ [cytoplasm] + 3-sulfino-L-alanine [cytoplasm]
   Note: added after the Biolog update (PR #149); seed:rxn12567;3-sulfino-L-alanine_S Source

126. 3AMP transport via diffusion (extracellular to periplasm) (r_4377)
   3'-AMP [extracellular] <-> 3'-AMP [cytoplasm]
   Note: added after the Biolog update (PR #149); seed:rxn07973;3'-AMP_P Source

127. Palatinose transport in via proton symport (r_4379)
   H+ [extracellular] + 6-O-alpha-D-glucopyranosyl-D-fructofuranose [extracellular] <-> H+ [cytoplasm] + 6-O-alpha-D-glucopyranosyl-D-fructofuranose [cytoplasm]
   Note: added after the Biolog update (PR #149); seed:rxn05629;6-O-alpha-D-glucopyranosyl-D-fructofuranose_C Source

128. Acetylcysteine transport via proton symport (r_4381)
   H+ [extracellular] + N-acetyl-L-cysteine [extracellular] <-> H+ [cytoplasm] + N-acetyl-L-cysteine [cytoplasm]
   Note: added after the Biolog update (PR #149); seed:rxn12528;N-acetyl-L-cysteine_S Source

129. etrathionate transport via diffusion (r_4383)
   tetrathionate [extracellular] <-> tetrathionate [cytoplasm]
   Note: added after the Biolog update (PR #149); bigg:TETtex;tetrathionate_S Source

130. 5-Dehydro-D-gluconate transport via proton symport (r_4385)
   H+ [extracellular] + 5-dehydro-D-gluconate [extracellular] <-> H+ [cytoplasm] + 5-dehydro-D-gluconate [cytoplasm]
   Note: added after the Biolog update (PR #149); rhea:28819;5-dehydro-D-gluconate_C Source

131. 2',3'-Cyclic CMP transport in via proton symport (r_4389)
   H+ [extracellular] + 2',3'-cyclic CMP [extracellular] <-> H+ [cytoplasm] + 2',3'-cyclic CMP [cytoplasm]
   Note: added after the Biolog update (PR #149); seed:rxn11401;2',3'-cyclic CMP_P Source

132. Methanol diffusion (r_4391)
   methanol [cytoplasm] -> methanol [extracellular]
   Note: added after the Biolog update (PR #149); rhea:34871;methyl alpha-D-glucopyranoside_C Source

133. alpha-Methyl-D-glucoside transport via proton symport (r_4392)
   H+ [extracellular] + methyl alpha-D-glucopyranoside [extracellular] <-> H+ [cytoplasm] + methyl alpha-D-glucopyranoside [cytoplasm]
   Note: added after the Biolog update (PR #149); seed:rxn12524;methyl alpha-D-glucopyranoside_C Source | MetaNetX ID curated (PR #220)

134. D-tagatose uptake via diffusion (r_4395)
   D-tagatose [extracellular] <-> D-tagatose [cytoplasm]
   Genes: HXT15 [YDL245C] or HXT7 [YDR342C] or HXT6 [YDR343C] or HXT3 [YDR345C] or HXT13 [YEL069C] or HXT10 [YFL011W] or HXT4 [YHR092C] or HXT1 [YHR094C] or HXT5 [YHR096C] or HXT8 [YJL214W] or HXT9 [YJL219W] or HXT16 [YJR158W] or HXT2 [YMR011W] or HXT17 [YNR072W] or HXT11 [YOL156W]
   Note: added after the Biolog update (PR #149); D-tagatose_C Source

135. glycerol 1-phosphate transport (r_4405)
   glycerol 1-phosphate [extracellular] <-> glycerol 1-phosphate [cytoplasm]
   Note: added after the Biolog update (PR #149); glycerol 1-phosphate_P Source

136. D-O-Phosphoserine transport in/out via proton symport (r_4406)
   H+ [extracellular] + O-phosphonatooxy-D-serine(2-) [extracellular] <-> H+ [cytoplasm] + O-phosphonatooxy-D-serine(2-) [cytoplasm]
   Note: added after the Biolog update (PR #149); seed:rxn05639;O-phosphonatooxy-D-serine(2-)_P Source

137. L-Cysteate transport via proton symport (r_4419)
   H+ [extracellular] + L-cysteate [extracellular] <-> H+ [cytoplasm] + L-cysteate [cytoplasm]
   Note: added after the Biolog update (PR #149); seed:rxn12602;L-cysteate_S Source

138. 2-Hydroxyethanesulfonate transport via proton symport (r_4421)
   H+ [extracellular] + 2-hydroxyethane-1-sulfonate [extracellular] <-> H+ [cytoplasm] + 2-hydroxyethane-1-sulfonate [cytoplasm]
   Note: added after the Biolog update (PR #149); seed:rxn12535;2-hydroxyethane-1-sulfonate_S Source

139. 3-Oxalomalate transport via proton symport (r_4422)
   H+ [extracellular] + 3-oxalomalate(3-) [extracellular] <-> H+ [cytoplasm] + 3-oxalomalate(3-) [cytoplasm]
   Note: added after the Biolog update (PR #149); seed:rxn12545;3-oxalomalate(3-)_C Source

140. N-Acetylmethionine transport via proton symport (r_4427)
   H+ [extracellular] + N(alpha)-acetyl-L-methionine [extracellular] <-> H+ [cytoplasm] + N(alpha)-acetyl-L-methionine [cytoplasm]
   Note: added after the Biolog update (PR #149); seed:rxn12570;N(alpha)-acetyl-L-methionine_S Source

141. Phosphotyrosine transport via proton symport (r_4428)
   H+ [extracellular] + O(4)-phospho-L-tyrosine [extracellular] <-> H+ [cytoplasm] + O(4)-phospho-L-tyrosine [cytoplasm]
   Note: added after the Biolog update (PR #149); seed:rxn12580;O(4)-phospho-L-tyrosine_P Source

142. thymidine 3-monophosphate transport (r_4433)
   thymidine 3'-monophosphate [extracellular] <-> thymidine 3'-monophosphate [cytoplasm]
   Note: added after the Biolog update (PR #149); thymidine 3'-monophosphate_P Source

143. thymidine 5-monophosphate transport (r_4434)
   thymidine 5'-monophosphate [extracellular] <-> thymidine 5'-monophosphate [cytoplasm]
   Note: added after the Biolog update (PR #149); thymidine 5'-monophosphate_P Source

144. 23cGMP transport via diffusion (extracellular to periplasm) (r_4443)
   2',3'-cyclic GMP [extracellular] <-> 2',3'-cyclic GMP [cytoplasm]
   Note: added after the Biolog update (PR #149); seed:rxn07927;2',3'-cyclic GMP_P Source

145. D-Glycerate 2-phosphate transport in/out via proton symport (r_4444)
   H+ [extracellular] + 2-phospho-D-glyceric acid [extracellular] <-> 2-phospho-D-glyceric acid [cytoplasm] + H+ [cytoplasm]
   Note: added after the Biolog update (PR #149); seed:rxn05474;2-phospho-D-glyceric acid_P Source

146. 3-Phospho-D-glycerate transport in/out via proton symport (r_4445)
   H+ [extracellular] + 3-phosphonato-D-glycerate(3-) [extracellular] <-> 3-phosphonato-D-glycerate(3-) [cytoplasm] + H+ [cytoplasm]
   Note: added after the Biolog update (PR #149); seed:rxn05479;3-phosphonato-D-glycerate(3-)_P Source

147. D-glucose 1-phosphate transport via diffusion (r_4446)
   D-glucose 1-phosphate [extracellular] <-> D-glucose 1-phosphate [cytoplasm]
   Note: added after the Biolog update (PR #149); seed:rxn08545;D-glucose 1-phosphate_P Source

148. carbamoyl phosphate nuclear transport via diffusion (r_4447)
   carbamoyl phosphate [extracellular] <-> carbamoyl phosphate [cytoplasm]
   Note: added after the Biolog update (PR #149); seed:rxn09823;carbamoyl phosphate_P Source

149. O-Phospho-L-serine transport in via proton symport (r_4450)
   H+ [extracellular] + 3-phospho-serine [extracellular] <-> 3-phospho-serine [cytoplasm] + H+ [cytoplasm]
   Note: added after the Biolog update (PR #149); seed:rxn05640;3-phospho-serine_P Source

150. GMP transport via proton symport (r_4451)
   H+ [extracellular] + GMP [extracellular] <-> GMP [cytoplasm] + H+ [cytoplasm]
   Note: added after the Biolog update (PR #149); seed:rxn05471;GMP_P Source

151. myo-inositol phosphate transport via diffusion (extracellular to periplasm) (r_4452)
   myo-inositol hexakisphosphate [extracellular] <-> myo-inositol hexakisphosphate [cytoplasm]
   Note: added after the Biolog update (PR #149); seed:rxn08925;myo-inositol hexakisphosphate_P Source

152. D-glucose 6-phosphate transport (r_4453)
   D-glucose 6-phosphate [extracellular] <-> D-glucose 6-phosphate [cytoplasm]
   Note: added after the Biolog update (PR #149); bigg:G6Ptex;D-glucose 6-phosphate_P Source | MetaNetX ID curated (PR #220)

153. UMP transport (r_4454)
   UMP [extracellular] <-> UMP [cytoplasm]
   Note: added after the Biolog update (PR #149); rhea:27926;UMP_P Source

154. Phosphoenolpyruvate transport in via proton symport (r_4455)
   H+ [extracellular] + phosphoenolpyruvate [extracellular] <-> H+ [cytoplasm] + phosphoenolpyruvate [cytoplasm]
   Note: added after the Biolog update (PR #149); seed:rxn05630;phosphoenolpyruvate_P Source

155. Mannose 6-phosphate transport via diffusion (extracellular to periplasm) (r_4456)
   D-mannose 6-phosphate [extracellular] <-> D-mannose 6-phosphate [cytoplasm]
   Note: added after the Biolog update (PR #149); seed:rxn08880;D-mannose 6-phosphate_P Source

156. 6-Phospho-D-gluconate transport in/out via proton symport (r_4458)
   H+ [extracellular] + 6-phospho-D-gluconate [extracellular] <-> 6-phospho-D-gluconate [cytoplasm] + H+ [cytoplasm]
   Note: added after the Biolog update (PR #149); seed:rxn05482;6-phospho-D-gluconate_P Source

157. MAN1P transport in/out via proton symport (r_4459)
   H+ [extracellular] + D-mannose 1-phosphate [extracellular] <-> D-mannose 1-phosphate [cytoplasm] + H+ [cytoplasm]
   Note: added after the Biolog update (PR #149); seed:rxn05609;D-mannose 1-phosphate_P Source

158. Pyrophosphate transport in via proton symport (r_4460)
   2 H+ [extracellular] + diphosphate [extracellular] <-> diphosphate [cytoplasm] + 2 H+ [cytoplasm]
   Note: added after the Biolog update (PR #149); seed:rxn11395;diphosphate_P Source

159. Choline phosphate intracellular transport (r_4461)
   choline phosphate [extracellular] <-> choline phosphate [cytoplasm]
   Note: added after the Biolog update (PR #149); choline phosphate_P Source

160. thiosulfate transport (r_4462)
   thiosulfate [extracellular] <-> thiosulfate [cytoplasm]
   Note: added after the Biolog update (PR #149); rhea:32807;thiosulfate_S Source

161. AMP transport in/out via proton symport (r_4463)
   H+ [extracellular] + AMP [extracellular] <-> AMP [cytoplasm] + H+ [cytoplasm]
   Note: added after the Biolog update (PR #149); seed:rxn05497;AMP_P Source

162. 23cAMP transport via diffusion (extracellular to periplasm) (r_4464)
   2',3'-cyclic AMP [extracellular] <-> 2',3'-cyclic AMP [cytoplasm]
   Note: added after the Biolog update (PR #149); seed:rxn07925;2',3'-cyclic AMP_P Source

163. Adenosine- 2'-Monophosphate transport in via proton symport (r_4465)
   H+ [extracellular] + adenosine 2'-phosphate [extracellular] <-> adenosine 2'-phosphate [cytoplasm] + H+ [cytoplasm]
   Note: added after the Biolog update (PR #149); seed:rxn05721;CMP_P Source

164. CMP transport in/out via proton symport (r_4466)
   H+ [extracellular] + CMP [extracellular] <-> CMP [cytoplasm] + H+ [cytoplasm]
   Note: added after the Biolog update (PR #149); seed:rxn05525;CMP_P Source

165. D-glucosamine transport via diffusion (extracellular to periplasm) (r_4467)
   D-Glucosamine [extracellular] <-> D-Glucosamine [cytoplasm]
   Note: added after the Biolog update (PR #149); seed:rxn08593;D-Glucosamine_C Source

166. Dihydroxyacetone transport via facilitated diffusion (r_4470)
   glycerone [extracellular] <-> glycerone [cytoplasm]
   Note: added after the Biolog update (PR #149); seed:rxn05532;glycerone_C Source

167. N-acetyl-L-glutamate transport (r_4475)
   N-acetyl-L-glutamate [extracellular] <-> N-acetyl-L-glutamate [cytoplasm]
   Note: added after the Biolog update (PR #149); N-acetyl-L-glutamate_N Source

168. Lipoamide transport via proton symport (r_4477)
   H+ [extracellular] + lipoamide [extracellular] <-> H+ [cytoplasm] + lipoamide [cytoplasm]
   Note: added after the Biolog update (PR #149); seed:rxn12577;lipoamide_S Source

169. L-methionine S-oxide transport via diffusion (extracellular) (r_4478)
   L-Methionine S-oxide [extracellular] <-> L-Methionine S-oxide [cytoplasm]
   Note: added after the Biolog update (PR #149); seed:rxn08915;L-Methionine S-oxide_S Source

170. Cysteamine transport via proton antiport (r_4480)
   H+ [extracellular] + cysteamine [extracellular] <-> H+ [cytoplasm] + cysteamine [cytoplasm]
   Note: added after the Biolog update (PR #149); seed:rxn12622;cysteamine S-phosphate_P Source

171. Ca(2+) transport (r_4587)
   H+ [extracellular] + Ca(2+) [extracellular] <-> H+ [cytoplasm] + Ca(2+) [cytoplasm]
   Genes: SMF1 [YOL122C]
   Note: added for BiomassUpdate (PR #174)

172. chloride transport (r_4588)
   chloride [extracellular] <-> chloride [cytoplasm]
   Genes: BOR1 [YNL275W]
   Note: added for BiomassUpdate (PR #174)

173. Cu2(+) transport (r_4589)
   H+ [extracellular] + Cu2(+) [extracellular] <-> H+ [cytoplasm] + Cu2(+) [cytoplasm]
   Genes: SMF1 [YOL122C]
   Note: added for BiomassUpdate (PR #174)

174. Mn(2+) transport (r_4590)
   H+ [extracellular] + Mn(2+) [extracellular] <-> H+ [cytoplasm] + Mn(2+) [cytoplasm]
   Genes: ALR1 [YOL130W]
   Note: added for BiomassUpdate (PR #174)

175. Zn(2+) transport (r_4591)
   H+ [extracellular] + Zn(2+) [extracellular] <-> H+ [cytoplasm] + Zn(2+) [cytoplasm]
   Genes: ZRT1 [YGL255W] or ZRT2 [YLR130C]
   Note: added for BiomassUpdate (PR #174)

176. Mg(2+) transport (r_4592)
   H+ [extracellular] + Mg(2+) [extracellular] <-> H+ [cytoplasm] + Mg(2+) [cytoplasm]
   Genes: HIP1 [YGR191W] or ALR1 [YOL130W]
   Note: added for BiomassUpdate (PR #174)

177. ethyl hexanoate transport (r_4639)
   ethyl hexanoate [cytoplasm] <-> ethyl hexanoate [extracellular]
   Note: added for FA ester pathways (PR #190)

178. ethyl octanoate transport (r_4640)
   ethyl octanoate [cytoplasm] <-> ethyl octanoate [extracellular]
   Note: added for FA ester pathways (PR #190)

179. ethyl butanoate transport (r_4641)
   ethyl butanoate [cytoplasm] <-> ethyl butanoate [extracellular]
   Note: added for FA ester pathways (PR #190)

180. hexyl acetate transport (r_4642)
   hexyl acetate [cytoplasm] -> hexyl acetate [extracellular]
   Note: added for FA ester pathways (PR #190)

181. ethyl decanoate transport (r_4643)
   ethyl decanoate [cytoplasm] -> ethyl decanoate [extracellular]
   Note: added for FA ester pathways (PR #190)

182. propanal transport, cytosol (r_4656)
   propanal [cytoplasm] <-> propanal [extracellular]
   Note: added for FA ester pathways (PR #190)

183. 1-propyl alcohol transport, cytosol (r_4657)
   propanol [cytoplasm] <-> propanol [extracellular]
   Note: added for FA ester pathways (PR #190)

184. methional transport, cytosol (r_4665)
   methional [cytoplasm] <-> methional [extracellular]
   Note: added for FA ester pathways (PR #190)

185. methionol transport, cytosol (r_4666)
   methionol [cytoplasm] <-> methionol [extracellular]
   Note: added for FA ester pathways (PR #190)

186. (4-hydroxyphenyl)acetaldehyde transport, cytosol (r_4674)
   (4-hydroxyphenyl)acetaldehyde [cytoplasm] <-> (4-hydroxyphenyl)acetaldehyde [extracellular]
   Note: added for FA ester pathways (PR #190)

187. tyrosol transport, cytosol (r_4675)
   tyrosol [cytoplasm] <-> tyrosol [extracellular]
   Note: added for FA ester pathways (PR #190)

188. tyrosyl acetate transport (r_4688)
   tyrosyl acetate [cytoplasm] -> tyrosyl acetate [extracellular]
   Note: added for FA ester pathways (PR #190)

189. methionyl acetate transport (r_4691)
   methionyl acetate [cytoplasm] -> methionyl acetate [extracellular]
   Note: added for FA ester pathways (PR #190)

190. propyl acetate transport (r_4694)
   propyl acetate [cytoplasm] -> propyl acetate [extracellular]
   Note: added for FA ester pathways (PR #190)

191. ethyl-(2S)-lactate transport (r_4726)
   ethyl (2S)-lactate [cytoplasm] <-> ethyl (2S)-lactate [extracellular]
   Note: Volatile esters and polyphosphate curation (PR #337)

192. ethyl-(2R)-lactate transport (r_4728)
   ethyl (2R)-lactate [cytoplasm] <-> ethyl (2R)-lactate [extracellular]
   Note: Volatile esters and polyphosphate curation (PR #337)

193. diethyl-succinate transport (r_4730)
   diethyl succinate [cytoplasm] <-> diethyl succinate [extracellular]
   Note: Volatile esters and polyphosphate curation (PR #337)

194. monoethyl-succinate transport (r_4732)
   monoethyl succinate [cytoplasm] <-> monoethyl succinate [extracellular]
   Note: Volatile esters and polyphosphate curation (PR #337)

195. ethyl-benzoate transport (r_4734)
   ethyl benzoate [cytoplasm] <-> ethyl benzoate [extracellular]
   Note: Volatile esters and polyphosphate curation (PR #337)

196. ethyl-pyruvate transport (r_4736)
   ethyl pyruvate [cytoplasm] <-> ethyl pyruvate [extracellular]
   Note: Volatile esters and polyphosphate curation (PR #337)

197. benzyl-acetate transport (r_4738)
   benzyl acetate [cytoplasm] <-> benzyl acetate [extracellular]
   Note: Volatile esters and polyphosphate curation (PR #337)

198. ethyl-isobutyrate transport (r_4740)
   ethyl isobutyrate [cytoplasm] <-> ethyl isobutyrate [extracellular]
   Note: Volatile esters and polyphosphate curation (PR #337)

199. ethyl-2-methylbutyrate transport (r_4742)
   ethyl 2-methylbutyrate [cytoplasm] <-> ethyl 2-methylbutyrate [extracellular]
   Note: Volatile esters and polyphosphate curation (PR #337)

Genes: PMP1, PMP2, PMA1, PMA2, YND1, UGA4, PUT4, FCY2, FCY21, FCY22, FUN26, ATO3, MEP1, MEP2, MEP3, VHT1, HNM1, TPN1, HXT15, HXT7, HXT6, HXT3, HXT13, HXT10, HXT4, HXT1, HXT5, HXT8, HXT9, HXT16, HXT2, HXT17, HXT11, GAL2, HXT14, MPH2, STL1, MPH3, CIN10, OPT1, GUP1, GUP2, AGP1, GAP1, TAT2, DIP5, ITR1, ITR2, FET4, FET3, CAN1, ALP1, GNP1, AGP3, BAP2, TAT1, BAP3, HIP1, MUP1, MUP3, TMS1, PHO89, PHO87, PHO90, PHO84, PHO91, NHX1, TRK1, TPO5, NHA1, TPO2, TPO1, TPO4, TPO3, SUL1, SUL2, FUI1, AQY2, AQY1, MCH5, DET1, YOL075C, SMF1, BOR1, ALR1, ZRT1, ZRT2